# Monobactam biosynthesis - Yersinia enterocolitica 2516-87
KEGG pathway yet00261
Organism: Yersinia enterocolitica 2516-87 (Prokaryotes > Bacteria > Enterobacteria > Yersinia)
Derived from the reference map by orthology, which does not show that the pathway is active here.
Class: Metabolism > Biosynthesis of other secondary metabolites

Reactions:
* L-Aspartate => 4-Phospho-L-aspartate. ATP + L-Aspartate <=> ADP + 4-Phospho-L-aspartate (R00480, EC 2.7.2.4). Catalysed by aspartate kinase: CH48_2030; bifunctional aspartokinase / homoserine dehydrogenase 1: CH48_1004; bifunctional aspartokinase / homoserine dehydrogenase 2: CH48_1796.
* Sulfate => Adenylyl sulfate. ATP + Sulfate <=> Diphosphate + Adenylyl sulfate (R00529, EC 2.7.7.4). Catalysed by sulfate adenylyltransferase subunit 1: cysN (CH48_2472); sulfate adenylyltransferase subunit 2: cysD (CH48_2471).
* Pyruvate + L-Aspartate 4-semialdehyde => (2S,4S)-4-Hydroxy-2,3,4,5-tetrahydrodipicolinate. L-Aspartate 4-semialdehyde + Pyruvate <=> (2S,4S)-4-Hydroxy-2,3,4,5-tetrahydrodipicolinate + H2O (R10147, EC 4.3.3.7). Catalysed by 4-hydroxy-tetrahydrodipicolinate synthase: dapA (CH48_476).
* (2S,4S)-4-Hydroxy-2,3,4,5-tetrahydrodipicolinate => 2,3,4,5-Tetrahydrodipicolinate. 2,3,4,5-Tetrahydrodipicolinate + NAD+ + H2O <=> (2S,4S)-4-Hydroxy-2,3,4,5-tetrahydrodipicolinate + NADH + H+ (R04198, EC 1.17.1.8). Catalysed by 4-hydroxy-tetrahydrodipicolinate reductase: dapB (CH48_983).
* (2S,4S)-4-Hydroxy-2,3,4,5-tetrahydrodipicolinate => 2,3,4,5-Tetrahydrodipicolinate. 2,3,4,5-Tetrahydrodipicolinate + NADP+ + H2O <=> (2S,4S)-4-Hydroxy-2,3,4,5-tetrahydrodipicolinate + NADPH + H+ (R04199, EC 1.17.1.8). Catalysed by 4-hydroxy-tetrahydrodipicolinate reductase: dapB.
* Tabtoxinine-beta-lactam => N1-Acetyl-tabtoxinine-beta-lactam. Acetyl-CoA + Tabtoxinine-beta-lactam <=> CoA + N1-Acetyl-tabtoxinine-beta-lactam (R10893, EC 2.3.1.-). Catalysed by acetyltransferase: CH48_1982.

Other genes on the map:
* asd (CH48_1469): aspartate-semialdehyde dehydrogenase [K00133; EC 1.2.1.11]
